Purine metabolism in 'Nostoc azollae' 0708
Subsystem of "'Nostoc azollae' 0708" (bernardnguyen/RetSynth), a genome-scale metabolic model of 'Nostoc azollae' 0708. It holds 36 reactions and 48 genes.
The model file names no subsystems; reactions are grouped by the subsystem or pathway that their identifiers have in BiGG, VMH, KEGG or MetaCyc, so a group may be only a fragment of its pathway.

- H2O + ATP → ADP + Phosphate + H+ in the cytosol. ATP phosphohydrolase (protein-secreting) (EC 3.6.1.15, 3.6.1.3, 3.6.1.5), encoded by 551115_._6_._peg_._6028 or 551115_._6_._peg_._6030.
- H2O + Guanosine 3',5'-bis(diphosphate) → PPi + GDP in the cytosol. guanosine-3',5'-bis(diphosphate) 3'-diphosphohydrolase (EC 3.1.7.2), encoded by 551115_._6_._peg_._3998.
- ATP + AMP + H+ ⇌ 2 ADP in the cytosol. ATP:AMP phosphotransferase (EC 2.7.4.3), encoded by 551115_._6_._peg_._2063 or 551115_._6_._peg_._3422.
- H2O + Adenosine ⇌ D-Ribose + Adenine in the cytosol. Adenosine ribohydrolase (EC 3.2.2.1, 3.2.2.7, 3.2.2.8), encoded by 551115_._6_._peg_._1141.
- PRPP + Adenine → PPi + AMP + H+ in the cytosol. AMP:diphosphate phospho-D-ribosyltransferase (EC 2.4.2.7, 2.4.2.8), encoded by 551115_._6_._peg_._3088.
- H2O + L-Glutamine + PRPP → PPi + L-Glutamate + H+ + 5-Phosphoribosylamine in the cytosol. 5-phosphoribosylamine:diphosphate phospho-alpha-D-ribosyltransferase (glutamate-amidating) (EC 2.4.2.14), encoded by 551115_._6_._peg_._4441 or 551115_._6_._peg_._3030.
- ATP + Glycine + 5-Phosphoribosylamine → ADP + Phosphate + H+ + GAR in the cytosol. 5-Phospho-D-ribosylamine:glycine ligase (ADP-forming) (EC 6.3.4.13), encoded by 551115_._6_._peg_._1052.
- 10-Formyltetrahydrofolate + GAR ⇌ H+ + Tetrahydrofolate + N-Formyl-GAR in the cytosol. 10-Formyltetrahydrofolate:5'-phosphoribosylglycinamide formyltransferase (EC 2.1.2.2), encoded by 551115_._6_._peg_._55 or 551115_._6_._peg_._55.
- 10-Formyltetrahydrofolate + AICAR ⇌ Tetrahydrofolate + FAICAR in the cytosol. 10-Formyltetrahydrofolate:5'-phosphoribosyl-5-amino-4-imidazolecarboxamide formyltransferase (EC 2.1.2.3), encoded by 551115_._6_._peg_._4173 and 551115_._6_._peg_._4173.
- H2O + IMP ⇌ FAICAR in the cytosol. IMP 1,2-hydrolase (decyclizing) (EC 2.1.2.3, 3.5.4.10), encoded by 551115_._6_._peg_._4173 and 551115_._6_._peg_._4173.
- H2O + ATP + L-Glutamine + N-Formyl-GAR → ADP + Phosphate + L-Glutamate + H+ + 5'-Phosphoribosylformylglycinamidine in the cytosol. 5'-Phosphoribosylformylglycinamide:L-glutamine amido-ligase (ADP-forming) (EC 6.3.5.3), encoded by 551115_._6_._peg_._4439 and 551115_._6_._peg_._4598 and 551115_._6_._peg_._4599.
- ATP + 5'-Phosphoribosylformylglycinamidine ⇌ ADP + Phosphate + H+ + AIR in the cytosol. 2-(Formamido)-N1-(5-phosphoribosyl)acetamidine cyclo-ligase (ADP-forming) (EC 6.3.3.1), encoded by 551115_._6_._peg_._4129 or 551115_._6_._peg_._4129.
- ATP + GDP ⇌ ADP + GTP in the cytosol. ATP:GDP phosphotransferase (EC 2.7.4.6), encoded by 551115_._6_._peg_._2456.
- GTP + L-Aspartate + IMP → Phosphate + GDP + 2 H+ + Adenylosuccinate in the cytosol. IMP:L-aspartate ligase (GDP-forming) (EC 6.3.4.4), encoded by 551115_._6_._peg_._4620.
- Adenylosuccinate ⇌ AMP + Fumarate in the cytosol. N6-(1,2-dicarboxyethyl)AMP AMP-lyase (fumarate-forming) (EC 4.3.2.2), encoded by 551115_._6_._peg_._2760 or 551115_._6_._peg_._2760.
- SAICAR ⇌ H+ + Fumarate + AICAR in the cytosol. 1-(5'-Phosphoribosyl)-5-amino-4-(N-succinocarboxamide)-imidazole AMP-lyase (EC 4.3.2.2), encoded by 551115_._6_._peg_._2760 or 551115_._6_._peg_._2760.
- ATP + H+ + dGMP ⇌ ADP + dGDP in the cytosol. ATP:(d)GMP phosphotransferase (EC 2.7.4.12, 2.7.4.8), encoded by 551115_._6_._peg_._6488 or 551115_._6_._peg_._6488.
- ATP + dGDP ⇌ ADP + dGTP in the cytosol. ATP:dGDP phosphotransferase (EC 2.7.4.6), encoded by 551115_._6_._peg_._2456.
- PRPP + Guanine → PPi + H+ + GMP in the cytosol. GMP:diphosphate 5-phospho-alpha-D-ribosyltransferase (EC 2.4.2.22, 2.4.2.7, 2.4.2.8), encoded by 551115_._6_._peg_._5116.
- ATP + H+ + GMP ⇌ ADP + GDP in the cytosol. ATP:GMP phosphotransferase (EC 2.7.4.8), encoded by 551115_._6_._peg_._6488 or 551115_._6_._peg_._6488.
- ATP + L-Aspartate + 5'-Phosphoribosyl-4-carboxy-5-aminoimidazole → ADP + Phosphate + H+ + SAICAR in the cytosol. 1-(5-Phosphoribosyl)-5-amino-4-carboxyimidazole:L-aspartate ligase (ADP-forming) (EC 6.3.2.6), encoded by 551115_._6_._peg_._4894 or 551115_._6_._peg_._4129.
- ATP + IDP ⇌ ADP + ITP in the cytosol. ATP:IDP phosphotransferase (EC 2.7.4.6), encoded by 551115_._6_._peg_._2456.
- H2O + ADPribose → AMP + 2 H+ + ribose-5-phosphate in the cytosol. ADPribose ribophosphohydrolase (EC 3.6.1.-, 3.6.1.13, 3.6.1.21), encoded by 551115_._6_._peg_._1593 or 551115_._6_._peg_._1615 or 551115_._6_._peg_._6157.
- ATP + Sulfate ⇌ PPi + APS in the cytosol. ATP:sulfate adenylyltransferase (EC 2.7.7.4), encoded by 551115_._6_._peg_._1707 or 551115_._6_._peg_._2921.
- ATP + GTP ⇌ AMP + 2 H+ + Guanosine 5'-triphosphate,3'-diphosphate in the cytosol. ATP:GTP 3'-diphosphotransferase (EC 2.7.6.5), encoded by 551115_._6_._peg_._3998.
- ATP → PPi + H+ + cAMP in the cytosol. ATP diphosphate-lyase (cyclizing; 3',5'-cyclic-AMP-forming) (EC 4.6.1.1), encoded by (551115_._6_._peg_._1425 or 551115_._6_._peg_._1427 or 551115_._6_._peg_._1428 or 551115_._6_._peg_._1429 or 551115_._6_._peg_._3103 or 551115_._6_._peg_._3208 or 551115_._6_._peg_._4897 or 551115_._6_._peg_._5762) or (551115_._6_._peg_._1425 or 551115_._6_._peg_._1427 or 551115_._6_._peg_._1428 or 551115_._6_._peg_._1429 or 551115_._6_._peg_._3103 or 551115_._6_._peg_._3208 or 551115_._6_._peg_._4897 or 551115_._6_._peg_._5762).
- H2O + 2 H+ + Urea → CO2 + 2 NH3 in the cytosol. Urea amidohydrolase (EC 3.5.1.5), encoded by (551115_._6_._peg_._3937 or 551115_._6_._peg_._3938 or 551115_._6_._peg_._3939 or 551115_._6_._peg_._3940) or ((551115_._6_._peg_._4828 or 551115_._6_._peg_._4829) and 551115_._6_._peg_._4825 and 551115_._6_._peg_._4826).
- ATP + H+ + dAMP ⇌ ADP + dADP in the cytosol. ATP:dAMP phosphotransferase (EC 2.7.4.11, 2.7.4.3), encoded by 551115_._6_._peg_._2063 or 551115_._6_._peg_._3422.
- ATP + dADP ⇌ ADP + dATP in the cytosol. ATP:dADP phosphotransferase (EC 2.7.4.6), encoded by 551115_._6_._peg_._2456.
- ATP + Adenosine ⇌ ADP + AMP + H+ in the cytosol. ATP:adenosine 5'-phosphotransferase (EC 2.7.1.20, 2.7.1.74), encoded by 551115_._6_._peg_._2485 or 551115_._6_._peg_._4535.
- H2O + 5-Hydroxyisourate → H+ + 5-Hydroxy-2-oxo-4-ureido-2,5-dihydro-1H-imidazole-5-carboxylate in the cytosol. 5-Hydroxyisourate amidohydrolase (EC 3.5.2.17), encoded by 551115_._6_._peg_._5527 or 551115_._6_._peg_._5779.
- 5-Hydroxy-2-oxo-4-ureido-2,5-dihydro-1H-imidazole-5-carboxylate → CO2 + (R)-Allantoin in the cytosol. rxn04457, no gene assigned.
- H2O + H+ + Guanine → NH3 + XAN in the cytosol. Guanine aminohydrolase (EC 3.5.4.3), encoded by 551115_._6_._peg_._2101.
- PRPP + XAN → PPi + H+ + XMP in the cytosol. XMP:pyrophosphate phosphoribosyltransferase (EC 2.4.2.22, 2.4.2.8), encoded by 551115_._6_._peg_._5116.
- H2O + H+ + Deoxyadenosine → NH3 + Deoxyinosine in the cytosol. Deoxyadenosine aminohydrolase (EC 3.5.4.4), encoded by 551115_._6_._peg_._2101.
- H2O + H+ + Adenosine → NH3 + Inosine in the cytosol. Adenosine aminohydrolase (EC 3.5.4.4), encoded by 551115_._6_._peg_._2101.

Genes: 551115_._6_._peg_._6028, 551115_._6_._peg_._6030, 551115_._6_._peg_._2760, 551115_._6_._peg_._3998, 551115_._6_._peg_._2063, 551115_._6_._peg_._3422, 551115_._6_._peg_._1141, 551115_._6_._peg_._3088, 551115_._6_._peg_._4441, 551115_._6_._peg_._3030, 551115_._6_._peg_._2456, 551115_._6_._peg_._4620, 551115_._6_._peg_._6488, 551115_._6_._peg_._5116, 551115_._6_._peg_._4894, 551115_._6_._peg_._4129, 551115_._6_._peg_._4173, 551115_._6_._peg_._1593, 551115_._6_._peg_._1615, 551115_._6_._peg_._6157, 551115_._6_._peg_._1052, 551115_._6_._peg_._1707, 551115_._6_._peg_._2921, 551115_._6_._peg_._1425, 551115_._6_._peg_._1427, 551115_._6_._peg_._1428, 551115_._6_._peg_._1429, 551115_._6_._peg_._3103, 551115_._6_._peg_._3208, 551115_._6_._peg_._4897, 551115_._6_._peg_._5762, 551115_._6_._peg_._3937, 551115_._6_._peg_._3938, 551115_._6_._peg_._3939, 551115_._6_._peg_._3940, 551115_._6_._peg_._4828, 551115_._6_._peg_._4829, 551115_._6_._peg_._4825, 551115_._6_._peg_._4826, 551115_._6_._peg_._4439, 551115_._6_._peg_._4598, 551115_._6_._peg_._4599, 551115_._6_._peg_._2485, 551115_._6_._peg_._4535, 551115_._6_._peg_._5527, 551115_._6_._peg_._5779, 551115_._6_._peg_._2101, 551115_._6_._peg_._55